Pathway: Biosynthesis of secondary metabolites - Bradyrhizobium oligotrophicum (part 2 of 3)
KEGG pathway aol01110
Organism: Bradyrhizobium oligotrophicum (Prokaryotes > Bacteria > Alphaproteobacteria > Bradyrhizobium)
Derived from the reference map by orthology, which does not show that the pathway is active here.

Ubiquinone biosynthesis, O2-independent, prokaryotes, chorismate (+ polyprenyl-PP) => ubiquinol (module M00989, partly present):
(9) 3-Demethylubiquinol <=> Ubiquinol. S-Adenosyl-L-methionine + 3-Demethylubiquinol <=> S-Adenosyl-L-homocysteine + Ubiquinol (R12657, EC 2.1.1.64). Catalysed by 2-polyprenyl-6-hydroxyphenyl methylase / 3-demethylubiquinone-9 3-methyltransferase: S58_70680.

Ornithine-ammonia cycle (module M00978, partly present):
(1) Ammonia <=> L-Glutamine. ATP + L-Glutamate + Ammonia <=> ADP + Orthophosphate + L-Glutamine (R00253, EC 6.3.1.2). Catalysed by glutamine synthetase: S58_08000, S58_33860, S58_40990.
(2) L-Glutamine <=> Carbamoyl phosphate. 2 ATP + L-Glutamine + HCO3- + H2O <=> 2 ADP + Orthophosphate + L-Glutamate + Carbamoyl phosphate (R00575, EC 6.3.5.5). Catalysed by carbamoyl-phosphate synthase large subunit: S58_13560; carbamoyl-phosphate synthase small subunit: S58_13650.
(3) Carbamoyl phosphate <=> L-Citrulline. Carbamoyl phosphate + L-Ornithine <=> Orthophosphate + L-Citrulline (R01398, EC 2.1.3.3). Catalysed by ornithine carbamoyltransferase: S58_06810.
(4) L-Citrulline <=> N-(L-Arginino)succinate. ATP + L-Citrulline + L-Aspartate <=> AMP + Diphosphate + N-(L-Arginino)succinate (R01954, EC 6.3.4.5). Catalysed by argininosuccinate synthase: S58_02540.
(5) N-(L-Arginino)succinate <=> L-Arginine. N-(L-Arginino)succinate <=> Fumarate + L-Arginine (R01086, EC 4.3.2.1). Catalysed by argininosuccinate lyase: S58_11250.
(6) L-Arginine <=> CO2 + Ammonia. Reaction R13308. No gene is listed for this step.

Pantothenate biosynthesis, valine/L-aspartate => pantothenate (module M00119, partly present):
(1) L-Valine <=> 3-Methyl-2-oxobutanoic acid. Reaction R01214 (S58_05670, S58_62120), as in step 5 of module M00019.
(2) 3-Methyl-2-oxobutanoic acid <=> 2-Dehydropantoate. 5,10-Methylenetetrahydrofolate + 3-Methyl-2-oxobutanoic acid + H2O <=> Tetrahydrofolate + 2-Dehydropantoate (R01226, EC 2.1.2.11). Catalysed by 3-methyl-2-oxobutanoate hydroxymethyltransferase: S58_42180.
(3) 2-Dehydropantoate <=> (R)-Pantoate. (R)-Pantoate + NADP+ <=> 2-Dehydropantoate + NADPH + H+ (R02472, EC 1.1.1.169). Catalysed by 2-dehydropantoate 2-reductase: S58_03340, S58_64240.
(4) New starting compound: L-Aspartate <=> beta-Alanine. Reaction R00489. No gene is listed for this step.
(5) (R)-Pantoate + beta-Alanine <=> Pantothenate. ATP + (R)-Pantoate + beta-Alanine <=> AMP + Diphosphate + Pantothenate (R02473, EC 6.3.2.1). Catalysed by pantoate--beta-alanine ligase: S58_31770.

C10-C20 isoprenoid biosynthesis, bacteria (module M00364, partly present):
(1) Dimethylallyl diphosphate + Isopentenyl diphosphate <=> Geranyl diphosphate. Dimethylallyl diphosphate + Isopentenyl diphosphate <=> Diphosphate + Geranyl diphosphate (R01658, EC 2.5.1.1). Catalysed by farnesyl diphosphate synthase: S58_70880; geranylgeranyl diphosphate synthase, type II: S58_59210.
(2) Geranyl diphosphate + Isopentenyl diphosphate <=> trans,trans-Farnesyl diphosphate. Geranyl diphosphate + Isopentenyl diphosphate <=> Diphosphate + trans,trans-Farnesyl diphosphate (R02003, EC 2.5.1.10). Catalysed by farnesyl diphosphate synthase: S58_70880; geranylgeranyl diphosphate synthase, type II: S58_59210.
(3) trans,trans-Farnesyl diphosphate + Isopentenyl diphosphate <=> Geranylgeranyl diphosphate. trans,trans-Farnesyl diphosphate + Isopentenyl diphosphate <=> Diphosphate + Geranylgeranyl diphosphate (R02061, EC 2.5.1.29). Catalysed by geranylgeranyl diphosphate synthase, type II: S58_59210.

Phenylalanine biosynthesis, chorismate => phenylpyruvate => phenylalanine (module M00024, partly present):
(1) Chorismate <=> Prephenate. Reaction R01715. No gene is listed for this step.
(2) Prephenate <=> Phenylpyruvate. Prephenate <=> Phenylpyruvate + H2O + CO2 (R01373, EC 4.2.1.51, 4.2.1.91). Catalysed by cyclohexadienyl dehydratase: S58_38530; prephenate dehydratase: S58_66290.
(3) Phenylpyruvate <=> L-Phenylalanine. L-Phenylalanine + 2-Oxoglutarate <=> Phenylpyruvate + L-Glutamate (R00694, EC 2.6.1.1, 2.6.1.57, 2.6.1.9). Catalysed by aspartate aminotransferase: S58_61440; histidinol-phosphate aminotransferase: S58_11600, S58_29380, S58_68110; aromatic-amino-acid transaminase: S58_36510.

Tyrosine biosynthesis, chorismate => arogenate => tyrosine (module M00040, partly present):
(1) Chorismate <=> Prephenate. Reaction R01715. No gene is listed for this step.
(2) Prephenate <=> L-Arogenate. Oxaloacetate + L-Arogenate <=> L-Aspartate + Prephenate (R01731, EC 2.6.1.57). Catalysed by aromatic-amino-acid transaminase: S58_36510.
(3) L-Arogenate <=> L-Tyrosine. L-Arogenate + NAD+ <=> L-Tyrosine + CO2 + NADH + H+ (R00732, EC 1.3.1.43). Catalysed by cyclohexadieny/prephenate dehydrogenase: S58_11590.

Further reactions:
- 3-Oxo-OPC8-CoA <=> OPC6-CoA. OPC6-CoA + Acetyl-CoA <=> CoA + 3-Oxo-OPC8-CoA (R07891, EC 2.3.1.16). Catalysed by acetyl-CoA acyltransferase: S58_66460, S58_66950.
- 3-Oxo-OPC6-CoA <=> OPC4-CoA. OPC4-CoA + Acetyl-CoA <=> CoA + 3-Oxo-OPC6-CoA (R07895, EC 2.3.1.16). Catalysed by acetyl-CoA acyltransferase: S58_66460, S58_66950.
- 3-Oxo-OPC4-CoA <=> (+)-7-Isojasmonic acid CoA. (+)-7-Isojasmonic acid CoA + Acetyl-CoA <=> CoA + 3-Oxo-OPC4-CoA (R07899, EC 2.3.1.16). Catalysed by acetyl-CoA acyltransferase: S58_66460, S58_66950.
- Acetyl-CoA <=> Acetoacetyl-CoA. 2 Acetyl-CoA <=> CoA + Acetoacetyl-CoA (R00238, EC 2.3.1.16, 2.3.1.9). Catalysed by acetyl-CoA C-acetyltransferase: S58_07290, S58_14510, S58_21270, S58_21440, S58_30630, S58_44980, S58_50490, S58_52100, S58_66460, S58_66950, S58_70810.
- trans-Anhydromevalonate 5-phosphate <=> Isopentenyl phosphate. trans-Anhydromevalonate 5-phosphate <=> Isopentenyl phosphate + CO2 (R12895, EC 4.1.1.126). Catalysed by flavin prenyltransferase: S58_68290.
- 5-Methylphenazine-1-carboxylate <=> Pyocyanine. 5-Methylphenazine-1-carboxylate + NADH + Oxygen <=> Pyocyanine + NAD+ + CO2 + H2O (R11346, EC 1.14.13.218). Catalysed by 5-methylphenazine-1-carboxylate 1-monooxygenase: S58_52740, S58_70480.
- Demethylmenaquinol <=> Menaquinol. Demethylmenaquinol + S-Adenosyl-L-methionine <=> Menaquinol + S-Adenosyl-L-homocysteine (R09736, EC 2.1.1.163). Catalysed by demethylmenaquinone methyltransferase / 2-methoxy-6-polyprenyl-1,4-benzoquinol methylase: ubiE.
- 2-Polyprenyl-6-methoxyphenol <=> 2-Methoxy-6-all-trans-polyprenyl-1,4-benzoquinol. 2-Polyprenyl-6-methoxyphenol + Oxygen <=> 2-Methoxy-6-all-trans-polyprenyl-1,4-benzoquinol + H2O (R12658, EC 1.14.13.-). Catalysed by 2-octaprenyl-6-methoxyphenol hydroxylase: S58_03170, S58_38280.
- 3,4-Dihydroxy-L-phenylalanine <=> 4,5-seco-Dopa. 3,4-Dihydroxy-L-phenylalanine + Oxygen <=> 4,5-seco-Dopa (R08836, EC 1.13.11.-). Catalysed by 4,5-DOPA dioxygenase extradiol: S58_20040.
- D-Fructose 6-phosphate <=> D-Mannose 6-phosphate. D-Mannose 6-phosphate <=> D-Fructose 6-phosphate (R00772, EC 5.3.1.8). Catalysed by mannose-6-phosphate isomerase: S58_71350; mannose-1-phosphate guanylyltransferase / mannose-6-phosphate isomerase: S58_08940, S58_25340.
- D-Mannose 6-phosphate <=> D-Mannose 1-phosphate (R01818, EC 5.4.2.8). Catalysed by phosphomannomutase / phosphoglucomutase: S58_68600.
- D-Mannose 1-phosphate <=> GDP-mannose. GTP + D-Mannose 1-phosphate <=> Diphosphate + GDP-mannose (R00885, EC 2.7.7.13). Catalysed by mannose-1-phosphate guanylyltransferase: S58_25210; mannose-1-phosphate guanylyltransferase / mannose-6-phosphate isomerase: S58_08940, S58_25340.
- L-Galactose <=> L-Galactono-1,4-lactone. L-Galactose + NAD+ <=> L-Galactono-1,4-lactone + NADH + H+ (R07675, EC 1.1.1.122). Catalysed by D-threo-aldose 1-dehydrogenase: S58_61290, S58_69270.
- Glycine <=> 5-Aminolevulinate. Succinyl-CoA + Glycine <=> 5-Aminolevulinate + CoA + CO2 (R00830, EC 2.3.1.37). Catalysed by 5-aminolevulinate synthase: S58_07840, S58_30930, S58_37560, S58_58870, S58_60380.
- Anthranilate <=> Anthraniloyl-CoA. ATP + Anthranilate + CoA <=> AMP + Diphosphate + Anthraniloyl-CoA (R00982, EC 6.2.1.32). Catalysed by 2-aminobenzoate-CoA ligase: S58_52700.
- Anthraniloyl-CoA <=> 2-Methylquinolin-4-ol. Anthraniloyl-CoA + 2 Malonyl-CoA <=> 2-Methylquinolin-4-ol + 3 CO2 + 3 CoA (R12049, EC 2.3.1.-). Catalysed by acyl carrier protein: S58_41770, S58_55200.
- Indoleglycerol phosphate <=> Indole. Indoleglycerol phosphate <=> Indole + D-Glyceraldehyde 3-phosphate (R02340, EC 4.2.1.20). Catalysed by tryptophan synthase alpha chain: S58_00970; tryptophan synthase beta chain: S58_00980.
- L-Methionine <=> S-Adenosyl-L-methionine. Orthophosphate + Diphosphate + S-Adenosyl-L-methionine <=> ATP + L-Methionine + H2O (R00177, EC 2.5.1.6). Catalysed by S-adenosylmethionine synthetase: S58_24540.
- L-4-Hydroxyphenylglycine + L-Arginine + L-Serine <=> Nocardicin G. 5 ATP + 3 L-4-Hydroxyphenylglycine + L-Arginine + L-Serine + H2O <=> 5 AMP + 5 Diphosphate + Nocardicin G + L-4-Hydroxyphenylglycyl-L-arginine (R10880). Catalysed by MbtH protein: S58_29190, S58_53120.
- Phosphoenolpyruvate <=> 3-Phosphonopyruvate (R00661, EC 5.4.2.9). Catalysed by phosphoenolpyruvate phosphomutase: S58_09510.
- 3-Phosphonopyruvate <=> Phosphonoacetaldehyde. 3-Phosphonopyruvate <=> Phosphonoacetaldehyde + CO2 (R04053, EC 4.1.1.82). Catalysed by phosphonopyruvate decarboxylase: S58_09490.
- L-Tryptophan <=> Tryptamine. L-Tryptophan <=> Tryptamine + CO2 (R00685, EC 4.1.1.105, 4.1.1.28). Catalysed by aromatic-L-amino-acid/L-tryptophan decarboxylase: S58_26260.
- gamma-Carotene <=> 1'-Hydroxy-gamma-carotene. gamma-Carotene + H2O <=> 1'-Hydroxy-gamma-carotene (R07516, EC 4.2.1.131). Catalysed by carotenoid 1,2-hydratase: S58_59230.
- 1'-Hydroxy-1',2'-dihydro-beta,psi-caroten-4'-one <=> Thiothece-474. 1'-Hydroxy-1',2'-dihydro-beta,psi-caroten-4'-one + S-Adenosyl-L-methionine <=> Thiothece-474 + S-Adenosyl-L-homocysteine (R12753, EC 2.1.1.210). Catalysed by demethylspheroidene O-methyltransferase: S58_59200.
- dTDP-glucose <=> dTDP-4-oxo-6-deoxy-D-glucose. dTDP-glucose <=> dTDP-4-oxo-6-deoxy-D-glucose + H2O (R06513, EC 4.2.1.46). Catalysed by dTDP-glucose 4,6-dehydratase: S58_25180.
- dTDP-4-oxo-6-deoxy-D-glucose <=> dTDP-4-dehydro-beta-L-rhamnose (R06514, EC 5.1.3.13). Catalysed by dTDP-4-dehydrorhamnose 3,5-epimerase: S58_28510.
- N6-Hydroxy-L-lysine <=> N6-Acetyl-N6-hydroxy-L-lysine. Acetyl-CoA + N6-Hydroxy-L-lysine <=> CoA + N6-Acetyl-N6-hydroxy-L-lysine (R03168, EC 2.3.1.102). Catalysed by acetyl CoA:N6-hydroxylysine acetyl transferase: S58_53030.
- Siroheme <=> 12,18-Didecarboxysiroheme. Siroheme <=> 12,18-Didecarboxysiroheme + 2 CO2 (R12000, EC 4.1.1.111). Catalysed by siroheme decarboxylase: S58_68150, S58_68160, S58_68170.
- L-Arogenate <=> L-Phenylalanine. L-Arogenate <=> L-Phenylalanine + H2O + CO2 (R00691, EC 4.2.1.51, 4.2.1.91). Catalysed by cyclohexadienyl dehydratase: S58_38530; prephenate dehydratase: S58_66290.
- 3-Dehydroshikimate <=> 3,4-Dihydroxybenzoate. 3-Dehydroshikimate <=> 3,4-Dihydroxybenzoate + H2O (R01627, EC 4.2.1.118). Catalysed by 3-dehydroshikimate dehydratase: S58_20150.
- L-Glutamate + L-Cysteine => gamma-L-Glutamyl-L-cysteine. ATP + L-Glutamate + L-Cysteine <=> ADP + Orthophosphate + gamma-L-Glutamyl-L-cysteine (R00894, EC 6.3.2.2). Catalysed by glutamate---cysteine ligase: S58_07340.
- L-Histidine => Hercynine. L-Histidine + 3 S-Adenosyl-L-methionine + H+ <=> Hercynine + 3 S-Adenosyl-L-homocysteine (R01169, EC 2.1.1.44). Catalysed by L-histidine Nalpha-methyltransferase: S58_48250.
- trans,trans-Farnesyl diphosphate <=> di-trans,poly-cis-Undecaprenyl diphosphate. trans,trans-Farnesyl diphosphate + 8 Isopentenyl diphosphate <=> di-trans,poly-cis-Undecaprenyl diphosphate + 8 Diphosphate (R06447, EC 2.5.1.31). Catalysed by undecaprenyl diphosphate synthase: S58_34560, S58_72670.
- trans,trans-Farnesyl diphosphate <=> all-trans-Octaprenyl diphosphate. trans,trans-Farnesyl diphosphate + 5 Isopentenyl diphosphate <=> all-trans-Octaprenyl diphosphate + 5 Diphosphate (R09248, EC 2.5.1.90). Catalysed by octaprenyl-diphosphate synthase: S58_55090.
- Acyl-carrier protein + Malonyl-CoA <=> Malonyl-[acyl-carrier protein]. Malonyl-CoA + Acyl-carrier protein <=> CoA + Malonyl-[acyl-carrier protein] (R01626, EC 2.3.1.39). Catalysed by [acyl-carrier-protein] S-malonyltransferase: S58_41790.
- Acetyl-CoA <=> Malonyl-CoA. ATP + Acetyl-CoA + HCO3- <=> ADP + Orthophosphate + Malonyl-CoA (R00742, EC 6.4.1.2). Catalysed by acetyl-CoA carboxylase, biotin carboxylase subunit: S58_36590, S58_54060; acetyl-CoA carboxylase carboxyl transferase subunit alpha: S58_70330; acetyl-CoA carboxylase carboxyl transferase subunit beta: S58_00960; acetyl-CoA carboxylase biotin carboxyl carrier protein: S58_36600, S58_54070.
- Acetaldehyde <=> Acetate. Acetaldehyde + NAD+ + H2O <=> Acetate + NADH + H+ (R00710, EC 1.2.1.3). Catalysed by aldehyde dehydrogenase (NAD+): S58_41550, S58_45850, S58_51290, S58_60490.
- Acetate <=> Acetyl-CoA. ATP + Acetate + CoA <=> AMP + Diphosphate + Acetyl-CoA (R00235, EC 6.2.1.1). Catalysed by acetyl-CoA synthetase: S58_03540, S58_13670, S58_44790.
- Propanoyl-CoA + Acetyl-CoA <=> 2-Methylacetoacetyl-CoA. Propanoyl-CoA + Acetyl-CoA <=> CoA + 2-Methylacetoacetyl-CoA (R00927, EC 2.3.1.16). Catalysed by acetyl-CoA acyltransferase: S58_66460, S58_66950.
- cis-beta-D-Glucosyl-2-hydroxycinnamate <=> cis-2-Hydroxycinnamate. cis-beta-D-Glucosyl-2-hydroxycinnamate + H2O <=> cis-2-Hydroxycinnamate + D-Glucose (R04998, EC 3.2.1.21). Catalysed by beta-glucosidase: S58_38930, S58_59600.
- Acetaldehyde <=> Acetate. Acetaldehyde + NADP+ + H2O <=> Acetate + NADPH + H+ (R00711, EC 1.2.1.-). Catalysed by aldehyde dehydrogenase: S58_15070.
- Malonyl-CoA <=> Dodecanoyl-[acyl-carrier protein]. Malonyl-CoA + Acetyl-CoA <=> Dodecanoyl-[acyl-carrier protein] (R11671). Catalysed by 3-oxoacyl-[acyl-carrier protein] reductase: S58_11920, S58_17460, S58_21460, S58_36270, S58_41780, S58_44340, S58_64510, S58_65420; enoyl-[acyl-carrier protein] reductase I: S58_00670, S58_53770; [acyl-carrier-protein] S-malonyltransferase: S58_41790.
- 4-Hydroxybenzoyl-CoA <=> 4-Hydroxybenzoate. 4-Hydroxybenzoyl-CoA + H2O <=> 4-Hydroxybenzoate + CoA (R01301, EC 3.1.2.23). Catalysed by 4-hydroxybenzoyl-CoA thioesterase: S58_66640.
- L-Aspartate <=> Oxaloacetate. L-Aspartate + 2-Oxoglutarate <=> Oxaloacetate + L-Glutamate (R00355, EC 2.6.1.1). Catalysed by aspartate aminotransferase: S58_61440.
- Oxaloacetate <=> Phosphoenolpyruvate. ATP + Oxaloacetate <=> ADP + Phosphoenolpyruvate + CO2 (R00341, EC 4.1.1.49). Catalysed by phosphoenolpyruvate carboxykinase (ATP): S58_68760.
- Phosphoenolpyruvate + Glycerone <=> Pyruvate + Glycerone phosphate (R01012, EC 2.7.1.121). Catalysed by phosphoenolpyruvate---glycerone phosphotransferase subunit DhaK: S58_43120.
- Pyruvate <=> Phosphoenolpyruvate. ATP + Pyruvate + H2O <=> AMP + Phosphoenolpyruvate + Orthophosphate (R00199, EC 2.7.9.2). Catalysed by pyruvate, water dikinase: S58_10730, S58_10740, S58_59640.
- Pyruvate <=> Phosphoenolpyruvate. ATP + Pyruvate <=> ADP + Phosphoenolpyruvate (R00200, EC 2.7.1.40). Catalysed by pyruvate kinase: S58_12950, S58_25920.
- Pyruvate <=> Acetyl-CoA. Pyruvate + CoA + NAD+ <=> Acetyl-CoA + CO2 + NADH + H+ (R00209, EC 1.2.1.104). Catalysed by pyruvate dehydrogenase E1 component subunit alpha: S58_35500; pyruvate dehydrogenase E1 component subunit beta: S58_35510; pyruvate dehydrogenase E1 component: S58_51300, S58_53000; dihydrolipoyl dehydrogenase: S58_04170, S58_35540, S58_52970; pyruvate dehydrogenase E2 component (dihydrolipoyllysine-residue acetyltransferase): S58_35530, S58_52990.
- Pyruvate <=> Acetyl-CoA. 2 Reduced ferredoxin + Acetyl-CoA + CO2 + 2 H+ <=> 2 Oxidized ferredoxin + Pyruvate + CoA (R01196, EC 1.2.7.11). Catalysed by 2-oxoglutarate/2-oxoacid ferredoxin oxidoreductase subunit alpha: S58_18180; 2-oxoglutarate/2-oxoacid ferredoxin oxidoreductase subunit beta: S58_18170.
- 4-Coumarate <=> 4-Hydroxystyrene. 4-Coumarate <=> 4-Hydroxystyrene + CO2 (R02952, EC 4.1.1.102). Catalysed by flavin prenyltransferase: S58_68290.
- Sinapyl alcohol <=> Syringyl lignin (R03919, EC 1.11.1.21). Catalysed by catalase-peroxidase: S58_58720.
- 3,4-Dihydroxy-L-phenylalanine <=> Dopamine. 3,4-Dihydroxy-L-phenylalanine <=> Dopamine + CO2 (R02080, EC 4.1.1.28). Catalysed by aromatic-L-amino-acid/L-tryptophan decarboxylase: S58_26260.
- Dopamine <=> 3,4-Dihydroxyphenylacetaldehyde. Dopamine + H2O + Oxygen <=> 3,4-Dihydroxyphenylacetaldehyde + Ammonia + Hydrogen peroxide (R04300, EC 1.4.3.4). Catalysed by monoamine oxidase: S58_02720, S58_57110.
- L-Tyrosine <=> 3,4-Dihydroxy-L-phenylalanine. L-Tyrosine + Oxygen <=> 3,4-Dihydroxy-L-phenylalanine + H2O (R00731, EC 1.14.18.1). Catalysed by tyrosinase: S58_42440.
- L-Tyrosine <=> 3-(4-Hydroxyphenyl)pyruvate. L-Tyrosine + 2-Oxoglutarate <=> 3-(4-Hydroxyphenyl)pyruvate + L-Glutamate (R00734, EC 2.6.1.1, 2.6.1.57, 2.6.1.9). Catalysed by aspartate aminotransferase: S58_61440; histidinol-phosphate aminotransferase: S58_11600, S58_29380, S58_68110; aromatic-amino-acid transaminase: S58_36510.
- L-Tyrosine <=> Tyramine. L-Tyrosine <=> Tyramine + CO2 (R00736, EC 4.1.1.28). Catalysed by aromatic-L-amino-acid/L-tryptophan decarboxylase: S58_26260.
- Tyramine <=> Dopamine. Tyramine + Oxygen + NADH + H+ <=> Dopamine + NAD+ + H2O (R02383, EC 1.14.18.1). Catalysed by tyrosinase: S58_42440.
- Coniferyl alcohol <=> Guaiacyl lignin (R02596, EC 1.11.1.21). Catalysed by catalase-peroxidase: S58_58720.
- 4-Coumaryl alcohol <=> p-Hydroxyphenyl lignin (R04007, EC 1.11.1.21). Catalysed by catalase-peroxidase: S58_58720.
- Geranylgeranyl diphosphate <=> Phytyl diphosphate. Geranylgeranyl diphosphate + 3 H+ + 3 NADPH <=> Phytyl diphosphate + 3 NADP+ (R02063, EC 1.3.1.83). Catalysed by geranylgeranyl diphosphate/geranylgeranyl-bacteriochlorophyllide a reductase: S58_59050.
- all-trans-Neurosporene <=> Chloroxanthin. all-trans-Neurosporene + H2O <=> Chloroxanthin (R07532, EC 4.2.1.131). Catalysed by carotenoid 1,2-hydratase: S58_59230.
- Chloroxanthin <=> 3,4-Dihydrospheroidene. Chloroxanthin + S-Adenosyl-L-methionine <=> 3,4-Dihydrospheroidene + S-Adenosyl-L-homocysteine (R07533, EC 2.1.1.210). Catalysed by demethylspheroidene O-methyltransferase: S58_59200.
- Chloroxanthin <=> Demethylspheroidene (R07534, EC 1.3.99.27). Catalysed by 1-hydroxycarotenoid 3,4-desaturase: S58_59220.
- Demethylspheroidene <=> Spheroidene. Demethylspheroidene + S-Adenosyl-L-methionine <=> Spheroidene + S-Adenosyl-L-homocysteine (R07535, EC 2.1.1.210). Catalysed by demethylspheroidene O-methyltransferase: S58_59200.
- Spheroidene <=> Hydroxyspheroidene. Spheroidene + H2O <=> Hydroxyspheroidene (R07536, EC 4.2.1.131). Catalysed by carotenoid 1,2-hydratase: S58_59230.
- Spheroidenone <=> Hydroxyspheroidenone. Spheroidenone + H2O <=> Hydroxyspheroidenone (R07539, EC 4.2.1.131). Catalysed by carotenoid 1,2-hydratase: S58_59230.
- Dimethylallyl diphosphate <=> tRNA containing 6-isopentenyladenosine. Dimethylallyl diphosphate + tRNA adenine <=> Diphosphate + tRNA containing 6-isopentenyladenosine (R01122, EC 2.5.1.75). Catalysed by tRNA dimethylallyltransferase: S58_20380.
- Dimethylallyl diphosphate <=> 1-Hydroxy-2-methyl-2-butenyl 4-diphosphate. Dimethylallyl diphosphate + 2 Oxidized ferredoxin + H2O <=> 1-Hydroxy-2-methyl-2-butenyl 4-diphosphate + 2 Reduced ferredoxin + 2 H+ (R08210, EC 1.17.7.4). Catalysed by 4-hydroxy-3-methylbut-2-en-1-yl diphosphate reductase: S58_10160, S58_49870.
- Menaquinone <=> Menaquinol. Menaquinone + H+ + NADH <=> Menaquinol + NAD+ (R02964, EC 1.6.5.2). Catalysed by NAD(P)H dehydrogenase (quinone): S58_20170; NAD(P)H dehydrogenase (quinone): S58_63330.
- Phenazine-1-carboxylate <=> 1-Hydroxyphenazine. Phenazine-1-carboxylate + NADH + Oxygen + H+ <=> 1-Hydroxyphenazine + NAD+ + CO2 + H2O (R11578, EC 1.14.13.218). Catalysed by 5-methylphenazine-1-carboxylate 1-monooxygenase: S58_52740, S58_70480.
- Phylloquinol <=> Phylloquinone. Phylloquinone + NADH + H+ <=> Phylloquinol + NAD+ (R03816, EC 1.6.5.2). Catalysed by NAD(P)H dehydrogenase (quinone): S58_20170; NAD(P)H dehydrogenase (quinone): S58_63330.
- 2-Oxoglutarate <=> Succinyl-CoA. 2 Reduced ferredoxin + Succinyl-CoA + CO2 + 2 H+ <=> 2 Oxidized ferredoxin + 2-Oxoglutarate + CoA (R01197, EC 1.2.7.11, 1.2.7.3). Catalysed by 2-oxoglutarate/2-oxoacid ferredoxin oxidoreductase subunit alpha: S58_18180; 2-oxoglutarate/2-oxoacid ferredoxin oxidoreductase subunit beta: S58_18170.
- 2-Oxoglutarate <=> Succinyl-CoA. 2-Oxoglutarate + CoA + NAD+ <=> Succinyl-CoA + CO2 + NADH + H+ (R08549, EC 1.2.1.105). Catalysed by 2-oxoglutarate dehydrogenase E1 component: S58_04140; dihydrolipoyl dehydrogenase: S58_04170, S58_35540, S58_52970; 2-oxoglutarate dehydrogenase E2 component (dihydrolipoamide succinyltransferase): S58_04150.
- L-Glutamate <=> 2-Oxoglutarate. 2 L-Glutamate + NADP+ <=> L-Glutamine + 2-Oxoglutarate + NADPH + H+ (R00114, EC 1.4.1.13). Catalysed by glutamate synthase (NADPH) large chain: S58_64110; glutamate synthase (NADPH) small chain: S58_64120.
- L-Glutamate <=> L-Glutamyl 5-phosphate. ATP + L-Glutamate <=> ADP + L-Glutamyl 5-phosphate (R00239, EC 2.7.2.11). Catalysed by glutamate 5-kinase: S58_04380.
- L-Glutamate <=> N-Acetyl-L-glutamate. Acetyl-CoA + L-Glutamate <=> CoA + N-Acetyl-L-glutamate (R00259, EC 2.3.1.1). Catalysed by glutamate N-acetyltransferase / amino-acid N-acetyltransferase: S58_70530.
- N-Acetyl-L-glutamate <=> N-Acetyl-L-glutamate 5-phosphate. ATP + N-Acetyl-L-glutamate <=> ADP + N-Acetyl-L-glutamate 5-phosphate (R02649, EC 2.7.2.8). Catalysed by acetylglutamate kinase: S58_68370.
- Uroporphyrinogen I <=> Coproporphyrinogen I. Uroporphyrinogen I <=> Coproporphyrinogen I + 4 CO2 (R04972, EC 4.1.1.37). Catalysed by uroporphyrinogen decarboxylase: S58_56820.
- Protoporphyrin <=> Magnesium protoporphyrin. ATP + Protoporphyrin + Magnesium cation + H2O <=> ADP + Orthophosphate + Magnesium protoporphyrin + 2 H+ (R03877, EC 6.6.1.1). Catalysed by magnesium chelatase subunit H: S58_58970; magnesium chelatase subunit D: S58_59290; magnesium chelatase subunit I: S58_59300.
- Magnesium protoporphyrin <=> Magnesium protoporphyrin monomethyl ester. S-Adenosyl-L-methionine + Magnesium protoporphyrin <=> S-Adenosyl-L-homocysteine + Magnesium protoporphyrin monomethyl ester (R04237, EC 2.1.1.11). Catalysed by magnesium-protoporphyrin O-methyltransferase: S58_58950.
- Magnesium protoporphyrin monomethyl ester <=> 13(1)-Hydroxy-magnesium-protoporphyrin IX 13-monomethyl ester. Magnesium protoporphyrin monomethyl ester + NADPH + H+ + Oxygen <=> 13(1)-Hydroxy-magnesium-protoporphyrin IX 13-monomethyl ester + NADP+ + H2O (R06265, EC 1.14.13.81). Catalysed by magnesium-protoporphyrin IX monomethyl ester (oxidative) cyclase: S58_58890.
- 13(1)-Hydroxy-magnesium-protoporphyrin IX 13-monomethyl ester <=> 13(1)-Oxo-magnesium-protoporphyrin IX 13-monomethyl ester. 13(1)-Hydroxy-magnesium-protoporphyrin IX 13-monomethyl ester + NADPH + H+ + Oxygen <=> 13(1)-Oxo-magnesium-protoporphyrin IX 13-monomethyl ester + NADP+ + 2 H2O (R06266, EC 1.14.13.81). Catalysed by magnesium-protoporphyrin IX monomethyl ester (oxidative) cyclase: S58_58890.
- 13(1)-Oxo-magnesium-protoporphyrin IX 13-monomethyl ester <=> Divinylprotochlorophyllide. 13(1)-Oxo-magnesium-protoporphyrin IX 13-monomethyl ester + NADPH + H+ + Oxygen <=> Divinylprotochlorophyllide + NADP+ + 2 H2O (R06267, EC 1.14.13.81). Catalysed by magnesium-protoporphyrin IX monomethyl ester (oxidative) cyclase: S58_58890.
- 13(1)-Oxo-magnesium-protoporphyrin IX 13-monomethyl ester <=> Divinylprotochlorophyllide. 13(1)-Oxo-magnesium-protoporphyrin IX 13-monomethyl ester + S-Adenosyl-L-methionine <=> Divinylprotochlorophyllide + 5'-Deoxyadenosine + L-Methionine (R06270, EC 1.21.98.3). Catalysed by anaerobic magnesium-protoporphyrin IX monomethyl ester cyclase: S58_58860.
- 13(1)-Hydroxy-magnesium-protoporphyrin IX 13-monomethyl ester <=> 13(1)-Oxo-magnesium-protoporphyrin IX 13-monomethyl ester. 13(1)-Hydroxy-magnesium-protoporphyrin IX 13-monomethyl ester + S-Adenosyl-L-methionine <=> 13(1)-Oxo-magnesium-protoporphyrin IX 13-monomethyl ester + 5'-Deoxyadenosine + L-Methionine (R06269, EC 1.21.98.3). Catalysed by anaerobic magnesium-protoporphyrin IX monomethyl ester cyclase: S58_58860.
- Magnesium protoporphyrin monomethyl ester <=> 13(1)-Hydroxy-magnesium-protoporphyrin IX 13-monomethyl ester. Magnesium protoporphyrin monomethyl ester + S-Adenosyl-L-methionine + H2O <=> 13(1)-Hydroxy-magnesium-protoporphyrin IX 13-monomethyl ester + 5'-Deoxyadenosine + L-Methionine (R06268, EC 1.21.98.3). Catalysed by anaerobic magnesium-protoporphyrin IX monomethyl ester cyclase: S58_58860.
- Heme <=> Heme O. Heme + H2O + trans,trans-Farnesyl diphosphate <=> Heme O + Diphosphate (R07411, EC 2.5.1.141). Catalysed by heme o synthase: S58_07470.
- Heme O <=> Heme A. Heme O + H2O + 2 Acceptor <=> Heme A + 2 Reduced acceptor (R07412, EC 1.17.99.9). Catalysed by heme a synthase: S58_33630.
- Heme <=> Biliverdin. Heme + 6 Reduced ferredoxin + 3 Oxygen + 6 H+ <=> Biliverdin + Fe2+ + CO + 6 Oxidized ferredoxin + 3 H2O (R11579, EC 1.14.15.20). Catalysed by heme oxygenase (biliverdin-producing, ferredoxin): S58_59100.
- Heme <=> Biliverdin-IX-delta. Heme + 3 Reduced acceptor + 3 Oxygen <=> Biliverdin-IX-delta + CO + Fe2+ + 3 Acceptor + 3 H2O (R11816, EC 1.14.99.58). Catalysed by heme oxygenase (biliverdin-IX-beta and delta-forming): S58_68770.
- 3-Phospho-D-glycerate <=> 3-Phospho-D-glyceroyl phosphate. ATP + 3-Phospho-D-glycerate <=> ADP + 3-Phospho-D-glyceroyl phosphate (R01512, EC 2.7.2.3). Catalysed by phosphoglycerate kinase: S58_12290.
- 3-Phospho-D-glycerate <=> 3-Phosphonooxypyruvate. 3-Phospho-D-glycerate + NAD+ <=> 3-Phosphonooxypyruvate + NADH + H+ (R01513, EC 1.1.1.95). Catalysed by D-3-phosphoglycerate dehydrogenase / 2-oxoglutarate reductase: S58_27680, S58_28800, S58_38560, S58_39110, S58_50770, S58_57870, S58_61260.
- L-Serine <=> Pyruvate. L-Serine <=> Pyruvate + Ammonia (R00220, EC 4.3.1.19). Catalysed by threonine dehydratase: S58_17600, S58_20400, S58_25940, S58_37170.
- L-Serine <=> O-Phospho-L-serine. O-Phospho-L-serine + H2O <=> L-Serine + Orthophosphate (R00582, EC 3.1.3.3). Catalysed by phosphoserine phosphatase: S58_20370.
- O-Phospho-L-serine <=> 3-Phosphonooxypyruvate. O-Phospho-L-serine + 2-Oxoglutarate <=> 3-Phosphonooxypyruvate + L-Glutamate (R04173, EC 2.6.1.52). Catalysed by phosphoserine aminotransferase: S58_61270.
- L-Cystathionine <=> L-Homocysteine. L-Cystathionine + H2O <=> L-Homocysteine + Ammonia + Pyruvate (R01286, EC 4.4.1.13). Catalysed by cysteine-S-conjugate beta-lyase: S58_36860, S58_39550.
- L-Homocysteine <=> L-Methionine. 5-Methyltetrahydrofolate + L-Homocysteine <=> Tetrahydrofolate + L-Methionine (R00946, EC 2.1.1.13). Catalysed by 5-methyltetrahydrofolate--homocysteine methyltransferase: S58_66350.
- 2-(2'-Methylthio)ethylmalic acid <=> 3-(2'-Methylthio)ethylmalic acid (R08620, EC 4.2.1.170). Catalysed by 3-isopropylmalate/(R)-2-methylmalate dehydratase large subunit: S58_03810, S58_21950.
- 2-Oxo-5-methylthiopentanoic acid <=> Homomethionine. 2-Oxo-5-methylthiopentanoic acid + L-Amino acid <=> Homomethionine + 2-Oxo acid (R08622, EC 2.6.1.-). Catalysed by branched-chain amino acid aminotransferase: S58_05670, S58_62120.
- L-Homocysteine <=> L-Methionine. 5-Methyltetrahydropteroyltri-L-glutamate + L-Homocysteine <=> Tetrahydropteroyltri-L-glutamate + L-Methionine (R04405, EC 2.1.1.14). Catalysed by 5-methyltetrahydropteroyltriglutamate--homocysteine methyltransferase: S58_47040, S58_56860.
- D-Glycerate <=> 2-Phospho-D-glycerate. D-Glycerate + ATP <=> 2-Phospho-D-glycerate + ADP (R08572, EC 2.7.1.165). Catalysed by glycerate 2-kinase: S58_66570.
- 2-Phospho-D-glycerate <=> Phosphoenolpyruvate. 2-Phospho-D-glycerate <=> Phosphoenolpyruvate + H2O (R00658, EC 4.2.1.11). Catalysed by enolase 1/2/3: S58_35420.
- 2-Phospho-D-glycerate <=> 3-Phospho-D-glycerate (R01518, EC 5.4.2.11). Catalysed by 2,3-bisphosphoglycerate-dependent phosphoglycerate mutase: S58_01720.
- Ammonia <=> L-Glutamine. L-Glutamine + H2O <=> L-Glutamate + Ammonia (R00256, EC 3.5.1.2, 6.3.5.5). Catalysed by glutaminase: S58_44890; carbamoyl-phosphate synthase large subunit: S58_13560; carbamoyl-phosphate synthase small subunit: S58_13650; phosphoribosylformylglycinamidine synthase subunit PurQ / glutaminase: S58_48410.
- L-Proline <=> (S)-1-Pyrroline-5-carboxylate. L-Proline + NAD+ <=> (S)-1-Pyrroline-5-carboxylate + NADH + H+ (R01248, EC 1.5.1.2). Catalysed by pyrroline-5-carboxylate reductase: S58_62080.
- L-Proline <=> (S)-1-Pyrroline-5-carboxylate. L-Proline + NADP+ <=> (S)-1-Pyrroline-5-carboxylate + NADPH + H+ (R01251, EC 1.5.1.2). Catalysed by pyrroline-5-carboxylate reductase: S58_62080.
- L-Proline <=> (S)-1-Pyrroline-5-carboxylate. L-Proline + Quinone <=> (S)-1-Pyrroline-5-carboxylate + Hydroquinone (R01253, EC 1.5.5.2). Catalysed by RHH-type transcriptional regulator, proline utilization regulon repressor / proline dehydrogenase / delta 1-pyrroline-5-carboxylate dehydrogenase: S58_05630.
- ATP + Glycerol <=> ADP + sn-Glycerol 3-phosphate (R00847, EC 2.7.1.30). Catalysed by glycerol kinase: S58_66420.
- Links D-Glyceraldehyde and D-Glycerate. D-Glyceraldehyde + NAD+ + H2O <=> D-Glycerate + NADH + H+ (R01752, EC 1.2.1.3). Catalysed by aldehyde dehydrogenase (NAD+): S58_41550, S58_45850, S58_51290, S58_60490.
- CDP-diacylglycerol <=> Phosphatidylserine. CDP-diacylglycerol + L-Serine <=> CMP + Phosphatidylserine (R01800, EC 2.7.8.8). Catalysed by CDP-diacylglycerol---serine O-phosphatidyltransferase: S58_29830.
- Phosphatidylserine <=> Phosphatidylethanolamine. Phosphatidylserine <=> Phosphatidylethanolamine + CO2 (R02055, EC 4.1.1.65). Catalysed by phosphatidylserine decarboxylase: S58_19210, S58_29820.
- Phosphatidate <=> CDP-diacylglycerol. CTP + Phosphatidate <=> Diphosphate + CDP-diacylglycerol (R01799, EC 2.7.7.41). Catalysed by phosphatidate cytidylyltransferase: S58_34570.
- CDP-diacylglycerol <=> Phosphatidylcholine. CDP-diacylglycerol + Choline <=> CMP + Phosphatidylcholine (R05794, EC 2.7.8.24). Catalysed by phosphatidylcholine synthase: S58_38290.
- Phosphatidate <=> 1-Acyl-sn-glycerol 3-phosphate. Phosphatidate + CoA <=> 1-Acyl-sn-glycerol 3-phosphate + Acyl-CoA (R02241, EC 2.3.1.51). Catalysed by 1-acyl-sn-glycerol-3-phosphate acyltransferase: S58_11560.
- Phosphatidylcholine <=> 1,2-Diacyl-sn-glycerol. Phosphatidylcholine + H2O <=> 1,2-Diacyl-sn-glycerol + Choline phosphate (R01312, EC 3.1.4.3). Catalysed by phospholipase C: S58_11350, S58_18620.
- 1,2-Diacyl-sn-glycerol <=> Phosphatidate. ATP + 1,2-Diacyl-sn-glycerol <=> ADP + Phosphatidate (R02240, EC 2.7.1.107). Catalysed by diacylglycerol kinase (ATP): S58_29720.
- Phosphatidylethanolamine <=> 1,2-Diacyl-sn-glycerol. Phosphatidylethanolamine + H2O <=> 1,2-Diacyl-sn-glycerol + Ethanolamine phosphate (R02052, EC 3.1.4.3). Catalysed by phospholipase C: S58_11350, S58_18620.
- Phosphatidylethanolamine <=> Phosphatidyl-N-methylethanolamine. S-Adenosyl-L-methionine + Phosphatidylethanolamine <=> S-Adenosyl-L-homocysteine + Phosphatidyl-N-methylethanolamine (R02056, EC 2.1.1.17). Catalysed by phosphatidylethanolamine/phosphatidyl-N-methylethanolamine N-methyltransferase: S58_01770, S58_19180, S58_35320, S58_60710.
- Phosphatidyl-N-methylethanolamine <=> Phosphatidyl-N-dimethylethanolamine. S-Adenosyl-L-methionine + Phosphatidyl-N-methylethanolamine <=> S-Adenosyl-L-homocysteine + Phosphatidyl-N-dimethylethanolamine (R03424, EC 2.1.1.71). Catalysed by phosphatidylethanolamine/phosphatidyl-N-methylethanolamine N-methyltransferase: S58_01770, S58_19180, S58_35320, S58_60710.
- Phosphatidyl-N-dimethylethanolamine <=> Phosphatidylcholine. S-Adenosyl-L-methionine + Phosphatidyl-N-dimethylethanolamine <=> S-Adenosyl-L-homocysteine + Phosphatidylcholine (R01320, EC 2.1.1.71). Catalysed by phosphatidylethanolamine/phosphatidyl-N-methylethanolamine N-methyltransferase: S58_01770, S58_19180, S58_35320, S58_60710.
- ADP <=> ATP. ATP + NDP <=> ADP + Nucleoside triphosphate (R00331, EC 2.7.4.6). Catalysed by nucleoside-diphosphate kinase: S58_41580.
- L-Ornithine <=> L-Glutamate 5-semialdehyde. L-Ornithine + 2-Oxoglutarate <=> L-Glutamate 5-semialdehyde + L-Glutamate (R00667, EC 2.6.1.13). Catalysed by ornithine--oxo-acid transaminase: S58_49840.
